Pathway: Amino sugar and nucleotide sugar metabolism - Marinobacter nauticus VT8
KEGG pathway maq00520
Organism: Marinobacter nauticus VT8 (Prokaryotes > Bacteria > other Gammaproteobacteria > Marinobacter)
Projected from a reference pathway through KEGG orthologs, so not all of it need apply to this organism.
Class: Metabolism > Glycan biosynthesis and metabolism

[UDP-MurNAc biosynthesis, Fru-6P => UDP-MurNAc (module M00995, complete in this genome)]
Step 1: D-Fructose 6-phosphate => D-Glucosamine 6-phosphate. L-Glutamine + D-Fructose 6-phosphate <=> L-Glutamate + D-Glucosamine 6-phosphate (R00768, EC 2.6.1.16). Catalysed by glutamine---fructose-6-phosphate transaminase (isomerizing): Maqu_3872.
Step 2: D-Glucosamine 6-phosphate <=> alpha-D-Glucosamine 1-phosphate. alpha-D-Glucosamine 1-phosphate <=> D-Glucosamine 6-phosphate (R02060, EC 5.4.2.10). Catalysed by phosphoglucosamine mutase: Maqu_3353.
Step 3: alpha-D-Glucosamine 1-phosphate => N-Acetyl-alpha-D-glucosamine 1-phosphate. Acetyl-CoA + alpha-D-Glucosamine 1-phosphate <=> CoA + N-Acetyl-alpha-D-glucosamine 1-phosphate (R05332, EC 2.3.1.157). Catalysed by bifunctional UDP-N-acetylglucosamine pyrophosphorylase / glucosamine-1-phosphate N-acetyltransferase: Maqu_3873.
Step 4: N-Acetyl-alpha-D-glucosamine 1-phosphate => UDP-N-acetyl-alpha-D-glucosamine. UTP + N-Acetyl-alpha-D-glucosamine 1-phosphate <=> Diphosphate + UDP-N-acetyl-alpha-D-glucosamine (R00416, EC 2.7.7.23). Catalysed by bifunctional UDP-N-acetylglucosamine pyrophosphorylase / glucosamine-1-phosphate N-acetyltransferase: Maqu_3873.
Step 5: UDP-N-acetyl-alpha-D-glucosamine => UDP-N-acetyl-3-(1-carboxyvinyl)-D-glucosamine. Phosphoenolpyruvate + UDP-N-acetyl-alpha-D-glucosamine <=> UDP-N-acetyl-3-(1-carboxyvinyl)-D-glucosamine + Orthophosphate (R00660, EC 2.5.1.7). Catalysed by UDP-N-acetylglucosamine 1-carboxyvinyltransferase: Maqu_2703.
Step 6: UDP-N-acetyl-3-(1-carboxyvinyl)-D-glucosamine => UDP-N-acetylmuramate. UDP-N-acetylmuramate + NAD+ <=> UDP-N-acetyl-3-(1-carboxyvinyl)-D-glucosamine + NADH + H+ (R03191, EC 1.3.1.98). Catalysed by UDP-N-acetylmuramate dehydrogenase: Maqu_1736. Alternatively: UDP-N-acetylmuramate + NADP+ <=> UDP-N-acetyl-3-(1-carboxyvinyl)-D-glucosamine + NADPH + H+ (R03192, EC 1.3.1.98). Catalysed by UDP-N-acetylmuramate dehydrogenase: Maqu_1736.

[UDP-MurNAc biosynthesis, anhMurNAc => UDP-MurNAc (module M00996, complete in this genome)]
Step 1: 1,6-Anhydro-N-acetyl-beta-muramate => N-Acetylmuramic acid 6-phosphate. ATP + 1,6-Anhydro-N-acetyl-beta-muramate + H2O <=> ADP + N-Acetylmuramic acid 6-phosphate (R12755, EC 2.7.1.170). Catalysed by anhydro-N-acetylmuramic acid kinase: Maqu_0695.
Step 2: N-Acetylmuramic acid 6-phosphate => N-Acetylmuramate. N-Acetylmuramic acid 6-phosphate + H2O <=> N-Acetylmuramate + Orthophosphate (R11785, EC 3.1.3.105). Catalysed by N-acetyl-D-muramate 6-phosphate phosphatase: Maqu_2496.
Step 3: N-Acetylmuramate => N-Acetylmuramic acid alpha-1-phosphate. N-Acetylmuramate + ATP <=> N-Acetylmuramic acid alpha-1-phosphate + ADP (R11024, EC 2.7.1.221). Catalysed by N-acetylmuramate 1-kinase: Maqu_3511.
Step 4: N-Acetylmuramic acid alpha-1-phosphate => UDP-N-acetylmuramate. N-Acetylmuramic acid alpha-1-phosphate + UTP <=> UDP-N-acetylmuramate + Diphosphate (R11025, EC 2.7.7.99). Catalysed by N-acetyl-alpha-D-muramate 1-phosphate uridylyltransferase: Maqu_3512.

[UDP-Glc biosynthesis, Glc => UDP-Glc (module M00549, complete in this genome)]
Step 1: alpha-D-Glucose => alpha-D-Glucose 6-phosphate. ATP + alpha-D-Glucose <=> ADP + alpha-D-Glucose 6-phosphate (R01786, EC 2.7.1.2). Catalysed by glucokinase: Maqu_1829.
Step 2: alpha-D-Glucose 6-phosphate <=> D-Glucose 1-phosphate. D-Glucose 1-phosphate <=> alpha-D-Glucose 6-phosphate (R00959, EC 5.4.2.2). Catalysed by phosphomannomutase / phosphoglucomutase: Maqu_3561.
Step 3: D-Glucose 1-phosphate <=> UDP-glucose. UTP + D-Glucose 1-phosphate <=> Diphosphate + UDP-glucose (R00289, EC 2.7.7.9). Catalysed by UTP--glucose-1-phosphate uridylyltransferase: Maqu_1672.

[UDP-GlcA/GalA biosynthesis, UDP-Glc => UDP-GlcA => UDP-GalA (module M00999, complete in this genome)]
Step 1: UDP-glucose => UDP-glucuronate. UDP-glucose + H2O + 2 NAD+ <=> UDP-glucuronate + 2 NADH + 2 H+ (R00286, EC 1.1.1.22). Catalysed by UDPglucose 6-dehydrogenase: Maqu_1710.
Step 2: UDP-glucuronate <=> UDP-D-galacturonate (R01385, EC 5.1.3.6). Catalysed by UDP-glucuronate 4-epimerase: Maqu_1687.

[GDP-Man biosynthesis, Man => GDP-Man (module M01015, partly present)]
Step 1: D-Mannose => D-Mannose 6-phosphate. Reaction R01326. No gene is listed for this step.
Step 2: D-Mannose 6-phosphate <=> D-Mannose 1-phosphate (R01818, EC 5.4.2.8). Catalysed by phosphomannomutase: Maqu_0458; phosphomannomutase / phosphoglucomutase: Maqu_3561.
Step 3: D-Mannose 1-phosphate <=> GDP-mannose. GTP + D-Mannose 1-phosphate <=> Diphosphate + GDP-mannose (R00885, EC 2.7.7.13). Catalysed by mannose-1-phosphate guanylyltransferase: Maqu_0794.

[Further reactions]
- UDP-glucose <=> UDP-alpha-D-galactose (R00291, EC 5.1.3.2). Catalysed by UDP-glucose 4-epimerase: Maqu_1617, Maqu_1711.
- N-Acetyl-D-glucosamine => N-Acetyl-alpha-D-glucosamine 1-phosphate. N-Acetyl-D-glucosamine + ATP <=> N-Acetyl-alpha-D-glucosamine 1-phosphate + ADP (R08968, EC 2.7.1.162, 2.7.1.-). Catalysed by N-acetylmuramate 1-kinase: Maqu_3511.
- alpha-D-Glucose 6-phosphate <=> beta-D-Fructose 6-phosphate (R02740, EC 5.3.1.9). Catalysed by glucose-6-phosphate isomerase: Maqu_0665.
- alpha-D-Glucose 6-phosphate <=> D-Fructose 6-phosphate (R13199, EC 5.3.1.9). Catalysed by glucose-6-phosphate isomerase: Maqu_0665.
- D-Glucose 1-phosphate <=> ADP-glucose. ATP + D-Glucose 1-phosphate <=> Diphosphate + ADP-glucose (R00948, EC 2.7.7.27). Catalysed by glucose-1-phosphate adenylyltransferase: Maqu_1433.
- D-Glucose 1-phosphate => dTDP-glucose. dTTP + D-Glucose 1-phosphate <=> Diphosphate + dTDP-glucose (R02328, EC 2.7.7.24). Catalysed by glucose-1-phosphate thymidylyltransferase: Maqu_2629.
- D-Fructose => D-Fructose 6-phosphate. ATP + D-Fructose <=> ADP + D-Fructose 6-phosphate (R00760, EC 2.7.1.4). Catalysed by fructokinase: Maqu_1911.

[Modules complete in this genome]
- UDP-Glc biosynthesis, Glc => UDP-Glc (M00549)
- UDP-GlcNAc biosynthesis, prokaryotes, Fru-6P => UDP-GlcNAc (M00909)
- UDP-MurNAc biosynthesis, Fru-6P => UDP-MurNAc (M00995)
- UDP-GlcA/GalA biosynthesis, UDP-Glc => UDP-GlcA => UDP-GalA (M00999)
- UDP-MurNAc biosynthesis, anhMurNAc => UDP-MurNAc (M00996)
